A KEGG organism pathway
Organism: Serratia quinivorans (Prokaryotes > Bacteria > Enterobacteria > Serratia)
Projected from a reference pathway through KEGG orthologs, so not all of it need apply to this organism.
Only part of this genome's gene assignments is listed here.

Reaction sequence 1
1) ADP => dADP. dADP + Thioredoxin disulfide + H2O <=> Thioredoxin + ADP (R02017, EC 1.17.4.1). Catalysed by ribonucleoside-diphosphate reductase alpha chain: nrdE (E4343_21840), nrdA (E4343_24410); ribonucleoside-diphosphate reductase beta chain: nrdF (E4343_21835), nrdB (E4343_24405).
2) dADP <=> dATP. ATP + dADP <=> ADP + dATP (R01137, EC 2.7.4.6). Catalysed by nucleoside-diphosphate kinase: E4343_22675.
3) New starting compound: GDP => dGDP. dGDP + Thioredoxin disulfide + H2O <=> GDP + Thioredoxin (R02019, EC 1.17.4.1). Catalysed by ribonucleoside-diphosphate reductase alpha chain: nrdE, nrdA; ribonucleoside-diphosphate reductase beta chain: nrdF, nrdB.
4) dGDP <=> dGTP. ATP + dGDP <=> ADP + dGTP (R01857, EC 2.7.4.6). Catalysed by nucleoside-diphosphate kinase: E4343_22675.
5) New starting compound: CDP => dCDP. dCDP + Thioredoxin disulfide + H2O <=> Thioredoxin + CDP (R02024, EC 1.17.4.1). Catalysed by ribonucleoside-diphosphate reductase alpha chain: nrdE, nrdA; ribonucleoside-diphosphate reductase beta chain: nrdF, nrdB.
6) dCDP <=> dCTP. ATP + dCDP <=> ADP + dCTP (R02326, EC 2.7.4.6). Catalysed by nucleoside-diphosphate kinase: E4343_22675.
7) New starting compound: UDP <=> dUDP. dUDP + Thioredoxin disulfide + H2O <=> Thioredoxin + UDP (R02018, EC 1.17.4.1). Catalysed by ribonucleoside-diphosphate reductase alpha chain: nrdE, nrdA; ribonucleoside-diphosphate reductase beta chain: nrdF, nrdB.
8) dUDP <=> dUTP. ATP + dUDP <=> ADP + dUTP (R02331, EC 2.7.4.6). Catalysed by nucleoside-diphosphate kinase: E4343_22675.

Reaction sequence 2
1) UDP <=> dUDP. Reaction R02018 (nrdE, nrdA, nrdF, nrdB), as in step 7 of reaction sequence 1.
2) dUDP <=> dUTP. Reaction R02331 (E4343_22675), as in step 8 of reaction sequence 1.
3) dUTP => dUMP. dUTP + H2O <=> dUMP + Diphosphate (R02100, EC 3.6.1.23). Catalysed by dUTP diphosphatase: E4343_16585.
4) dUMP => dTMP. dUMP + 5,10-Methylenetetrahydrofolate <=> Dihydrofolate + dTMP (R02101, EC 2.1.1.45). Catalysed by thymidylate synthase: thyA (E4343_21310).
5) dTMP => dTDP. ATP + dTMP <=> ADP + dTDP (R02094, EC 2.7.4.9). Catalysed by dTMP kinase: E4343_06600.
6) dTDP <=> dTTP. ATP + dTDP <=> ADP + dTTP (R02093, EC 2.7.4.6). Catalysed by nucleoside-diphosphate kinase: E4343_22675.

Reaction sequence 3
1) IMP => Xanthosine 5'-phosphate. IMP + NAD+ + H2O <=> Xanthosine 5'-phosphate + NADH + H+ (R01130, EC 1.1.1.205). Catalysed by IMP dehydrogenase: guaB (E4343_22765).
2) Xanthosine 5'-phosphate => GMP. ATP + Xanthosine 5'-phosphate + Ammonia <=> AMP + Diphosphate + GMP (R01230, EC 6.3.5.2). Catalysed by GMP synthase (glutamine-hydrolysing): E4343_03395, E4343_19190, guaA (E4343_22770). Alternatively: ATP + Xanthosine 5'-phosphate + L-Glutamine + H2O <=> AMP + Diphosphate + GMP + L-Glutamate (R01231, EC 6.3.5.2). Catalysed by GMP synthase (glutamine-hydrolysing): E4343_03395, E4343_19190, guaA.
3) GMP <=> GDP. ATP + GMP <=> ADP + GDP (R00332, EC 2.7.4.8). Catalysed by guanylate kinase: E4343_16525.
4) GDP <=> GTP. ATP + GDP <=> ADP + GTP (R00330, EC 2.7.4.6). Catalysed by nucleoside-diphosphate kinase: E4343_22675.

Reaction sequence 4
1) UMP <=> UDP. ATP + UMP <=> ADP + UDP (R00158, EC 2.7.4.22). Catalysed by uridylate kinase: pyrH (E4343_21490).
2) UDP <=> UTP. ATP + UDP <=> ADP + UTP (R00156, EC 2.7.4.6). Catalysed by nucleoside-diphosphate kinase: E4343_22675.
3) UTP => CTP. ATP + UTP + Ammonia <=> ADP + Orthophosphate + CTP (R00571, EC 6.3.4.2). Catalysed by CTP synthase: pyrG (E4343_12595). Alternatively: ATP + UTP + L-Glutamine + H2O <=> ADP + Orthophosphate + CTP + L-Glutamate (R00573, EC 6.3.4.2). Catalysed by CTP synthase: pyrG.
4) CTP <=> CDP. ATP + CDP <=> ADP + CTP (R00570, EC 2.7.4.6). Catalysed by nucleoside-diphosphate kinase: E4343_22675.

Reaction sequence 5 (genes listed for only part of it)
1) AMP => IMP. Reaction R00181.
2) IMP => Inosine. IMP + H2O <=> Inosine + Orthophosphate (R01126, EC 3.1.3.5, 3.1.3.-). Catalysed by 5'-nucleotidase: E4343_10145; 5'/3'-nucleotidase: surE (E4343_12415); 5'-nucleotidase / UDP-sugar diphosphatase: E4343_10710; GMP/IMP 5'-nucleotidase: E4343_17690.
3) From the substrate of step 1: AMP => Adenosine. AMP + H2O <=> Adenosine + Orthophosphate (R00183, EC 3.1.3.5). Catalysed by 5'-nucleotidase: E4343_10145; 5'/3'-nucleotidase: surE; 5'-nucleotidase / UDP-sugar diphosphatase: E4343_10710.
4) Adenosine => Inosine. Adenosine + H2O <=> Inosine + Ammonia (R01560, EC 3.5.4.4). Catalysed by adenosine deaminase: E4343_04900; purine-nucleoside/S-methyl-5'-thioadenosine phosphorylase / adenosine deaminase: pgeF (E4343_12100).
5) Inosine <=> Hypoxanthine. Inosine + Orthophosphate <=> Hypoxanthine + alpha-D-Ribose 1-phosphate (R01863, EC 2.4.2.1). Catalysed by purine-nucleoside phosphorylase: xapA (E4343_19510); purine-nucleoside phosphorylase: deoD (E4343_13320); purine-nucleoside/S-methyl-5'-thioadenosine phosphorylase / adenosine deaminase: pgeF; purine/pyrimidine-nucleoside phosphorylase: ppnP (E4343_11330).
6) Hypoxanthine => Xanthine. Hypoxanthine + NAD+ + H2O <=> Xanthine + NADH + H+ (R01768, EC 1.17.1.4). Catalysed by xanthine dehydrogenase small subunit: xdhA (E4343_04690); xanthine dehydrogenase large subunit: xdhB (E4343_04685).
7) Xanthine => Urate. Xanthine + NAD+ + H2O <=> Urate + NADH + H+ (R02103, EC 1.17.1.4). Catalysed by xanthine dehydrogenase small subunit: xdhA; xanthine dehydrogenase large subunit: xdhB.

Reaction sequence 6
1) IMP => N6-(1,2-Dicarboxyethyl)-AMP. GTP + IMP + L-Aspartate <=> GDP + Orthophosphate + N6-(1,2-Dicarboxyethyl)-AMP (R01135, EC 6.3.4.4). Catalysed by adenylosuccinate synthase: E4343_14485.
2) N6-(1,2-Dicarboxyethyl)-AMP => AMP. N6-(1,2-Dicarboxyethyl)-AMP <=> Fumarate + AMP (R01083, EC 4.3.2.2). Catalysed by adenylosuccinate lyase: purB (E4343_06040).
3) AMP <=> ADP. ATP + AMP <=> 2 ADP (R00127, EC 2.7.4.3). Catalysed by adenylate kinase: E4343_10750.
4) ADP <=> ATP. ATP + NDP <=> ADP + Nucleoside triphosphate (R00331, EC 2.7.4.6). Catalysed by nucleoside-diphosphate kinase: E4343_22675.

Reaction sequence 7
1) GMP => Guanosine. GMP + H2O <=> Guanosine + Orthophosphate (R01227, EC 3.1.3.5, 3.1.3.-). Catalysed by 5'-nucleotidase: E4343_10145; 5'/3'-nucleotidase: surE; 5'-nucleotidase / UDP-sugar diphosphatase: E4343_10710; GMP/IMP 5'-nucleotidase: E4343_17690.
2) Guanosine <=> Guanine. Guanosine + Orthophosphate <=> Guanine + alpha-D-Ribose 1-phosphate (R02147, EC 2.4.2.1). Catalysed by purine-nucleoside phosphorylase: xapA; purine-nucleoside phosphorylase: deoD; purine-nucleoside/S-methyl-5'-thioadenosine phosphorylase / adenosine deaminase: pgeF; purine/pyrimidine-nucleoside phosphorylase: ppnP.
3) Guanine => Xanthine. Guanine + H2O <=> Xanthine + Ammonia (R01676, EC 3.5.4.3). Catalysed by guanine deaminase: guaD (E4343_04695).
4) Xanthine => Urate. Reaction R02103 (xdhA, xdhB), as in step 7 of reaction sequence 5.

Further reactions
* AMP => Adenine. AMP + H2O <=> Adenine + D-Ribose 5-phosphate (R00182, EC 3.2.2.4). Catalysed by AMP nucleosidase: E4343_00380; pyrimidine/purine-5'-nucleotide nucleosidase: E4343_21425.
* Adenine <=> AMP. AMP + Diphosphate <=> Adenine + 5-Phospho-alpha-D-ribose 1-diphosphate (R00190, EC 2.4.2.7). Catalysed by adenine phosphoribosyltransferase: E4343_10775.
* Adenine => Hypoxanthine. Adenine + H2O <=> Hypoxanthine + Ammonia (R01244, EC 3.5.4.2). Catalysed by adenine deaminase: E4343_10865.
* Hypoxanthine => IMP. IMP + Diphosphate <=> Hypoxanthine + 5-Phospho-alpha-D-ribose 1-diphosphate (R01132, EC 2.4.2.8). Catalysed by hypoxanthine phosphoribosyltransferase: E4343_20385.
* GMP => IMP. IMP + Ammonia + NADP+ <=> GMP + NADPH + H+ (R01134, EC 1.7.1.7). Catalysed by GMP reductase: E4343_12725.
* dGTP => Deoxyguanosine. dGTP + H2O <=> Deoxyguanosine + Triphosphate (R01856, EC 3.1.5.1). Catalysed by dGTPase: E4343_12655.
* dGMP => Deoxyguanosine. dGMP + H2O <=> Deoxyguanosine + Orthophosphate (R01968, EC 3.1.3.5, 3.1.3.89). Catalysed by 5'-nucleotidase: E4343_10145; 5'/3'-nucleotidase: surE; 5'-deoxynucleotidase: E4343_24210; 5'-nucleotidase / UDP-sugar diphosphatase: E4343_10710.
* Deoxyguanosine <=> Guanine. Deoxyguanosine + Orthophosphate <=> Guanine + 2-Deoxy-D-ribose 1-phosphate (R01969, EC 2.4.2.1). Catalysed by purine-nucleoside phosphorylase: xapA; purine-nucleoside phosphorylase: deoD.
* Guanine => GMP. GMP + Diphosphate <=> Guanine + 5-Phospho-alpha-D-ribose 1-diphosphate (R01229, EC 2.4.2.22, 2.4.2.8). Catalysed by hypoxanthine phosphoribosyltransferase: E4343_20385; xanthine phosphoribosyltransferase: E4343_11675.
* dGMP <=> dGDP. ATP + dGMP <=> ADP + dGDP (R02090, EC 2.7.4.8). Catalysed by guanylate kinase: E4343_16525.
* CMP => Cytosine. CMP + H2O <=> Cytosine + D-Ribose 5-phosphate (R00510, EC 3.2.2.10). Catalysed by pyrimidine/purine-5'-nucleotide nucleosidase: E4343_21425.
* Cytosine => Uracil. Cytosine + H2O <=> Uracil + Ammonia (R00974, EC 3.5.4.1). Catalysed by cytosine/creatinine deaminase: codA (E4343_17795).
* Uracil => UMP. UMP + Diphosphate <=> Uracil + 5-Phospho-alpha-D-ribose 1-diphosphate (R00966, EC 2.4.2.9). Catalysed by uracil phosphoribosyltransferase: E4343_07660, E4343_23065.
* UMP => Uridine. UMP + H2O <=> Uridine + Orthophosphate (R00963, EC 3.1.3.5). Catalysed by 5'-nucleotidase: E4343_10145; 5'/3'-nucleotidase: surE; 5'-nucleotidase / UDP-sugar diphosphatase: E4343_10710.
* Uridine => UMP. ATP + Uridine <=> ADP + UMP (R00964, EC 2.7.1.48). Catalysed by uridine kinase: E4343_08260.
* UMP => Uracil. UMP + H2O <=> Uracil + D-Ribose 5-phosphate (R12955, EC 3.2.2.10). Catalysed by pyrimidine/purine-5'-nucleotide nucleosidase: E4343_21425.
* Uridine => UMP. GTP + Uridine <=> GDP + UMP (R00968, EC 2.7.1.48). Catalysed by uridine kinase: E4343_08260.
* Uridine => Uracil. Uridine + H2O <=> Uracil + D-Ribose (R01080, EC 3.2.2.3). Catalysed by pyrimidine-specific ribonucleoside hydrolase: rihA (E4343_10245); inosine/uridine nucleosidase: E4343_18785.
* Uridine <=> Uracil. Uridine + Orthophosphate <=> Uracil + alpha-D-Ribose 1-phosphate (R01876, EC 2.4.2.2, 2.4.2.3). Catalysed by uridine phosphorylase: E4343_15040; purine/pyrimidine-nucleoside phosphorylase: ppnP.
* CMP => Cytidine. CMP + H2O <=> Cytidine + Orthophosphate (R00511, EC 3.1.3.5). Catalysed by 5'-nucleotidase: E4343_10145; 5'/3'-nucleotidase: surE; 5'-nucleotidase / UDP-sugar diphosphatase: E4343_10710.
* Cytidine => CMP. ATP + Cytidine <=> ADP + CMP (R00513, EC 2.7.1.48). Catalysed by uridine kinase: E4343_08260.
* CMP <=> CDP. ATP + CMP <=> ADP + CDP (R00512, EC 2.7.4.25). Catalysed by CMP/dCMP kinase: E4343_07595.
* Cytidine => CMP. GTP + Cytidine <=> GDP + CMP (R00517, EC 2.7.1.48). Catalysed by uridine kinase: E4343_08260.
* Cytidine => Uridine. Cytidine + H2O <=> Uridine + Ammonia (R01878, EC 3.5.4.5). Catalysed by cytidine deaminase: cdd (E4343_08300), cdd (E4343_22560).
* Cytidine => Cytosine. Cytidine + H2O <=> Cytosine + D-Ribose (R02137, EC 3.2.2.8). Catalysed by pyrimidine-specific ribonucleoside hydrolase: rihA.
* Cytidine <=> Cytosine. Cytidine + Orthophosphate <=> Cytosine + alpha-D-Ribose 1-phosphate (R02296, EC 2.4.2.2). Catalysed by purine/pyrimidine-nucleoside phosphorylase: ppnP.
* dCTP => dCMP. dCTP + H2O <=> dCMP + Diphosphate (R01668, EC 3.6.1.65). Catalysed by (d)CTP diphosphatase: E4343_02490.
* dUMP => dUDP. ATP + dUMP <=> ADP + dUDP (R02098, EC 2.7.4.9). Catalysed by dTMP kinase: E4343_06600.
* dUMP => Deoxyuridine. dUMP + H2O <=> Deoxyuridine + Orthophosphate (R02102, EC 3.1.3.5, 3.1.3.89). Catalysed by 5'-nucleotidase: E4343_10145; 5'/3'-nucleotidase: surE; 5'-deoxynucleotidase: E4343_24210; 5'-nucleotidase / UDP-sugar diphosphatase: E4343_10710.
* Deoxyuridine => dUMP. ATP + Deoxyuridine <=> ADP + dUMP (R02099, EC 2.7.1.21). Catalysed by thymidine kinase: E4343_02570.
* dCMP => Deoxycytidine. dCMP + H2O <=> Deoxycytidine + Orthophosphate (R01664, EC 3.1.3.5, 3.1.3.89). Catalysed by 5'-nucleotidase: E4343_10145; 5'/3'-nucleotidase: surE; 5'-deoxynucleotidase: E4343_24210; 5'-nucleotidase / UDP-sugar diphosphatase: E4343_10710.
* dCMP <=> dCDP. ATP + dCMP <=> ADP + dCDP (R01665, EC 2.7.4.25). Catalysed by CMP/dCMP kinase: E4343_07595.
* Deoxycytidine => Deoxyuridine. Deoxycytidine + H2O <=> Deoxyuridine + Ammonia (R02485, EC 3.5.4.5). Catalysed by cytidine deaminase: cdd.
* dCTP => dUTP. dCTP + H2O <=> dUTP + Ammonia (R02325, EC 3.5.4.13). Catalysed by dCTP deaminase: E4343_08255.
* dTMP => Thymidine. dTMP + H2O <=> Thymidine + Orthophosphate (R01569, EC 3.1.3.5, 3.1.3.89). Catalysed by 5'-nucleotidase: E4343_10145; 5'/3'-nucleotidase: surE; 5'-deoxynucleotidase: E4343_24210; 5'-nucleotidase / UDP-sugar diphosphatase: E4343_10710.
* Thymidine => dTMP. ATP + Thymidine <=> ADP + dTMP (R01567, EC 2.7.1.21). Catalysed by thymidine kinase: E4343_02570.
* dTMP => Thymine. dTMP + H2O <=> Thymine + 2-Deoxy-D-ribose 1-phosphate (R12956, EC 3.2.2.10). Catalysed by pyrimidine/purine-5'-nucleotide nucleosidase: E4343_21425.
* Thymidine <=> Thymine. Thymidine + Orthophosphate <=> Thymine + 2-Deoxy-D-ribose 1-phosphate (R01570, EC 2.4.2.2, 2.4.2.4). Catalysed by thymidine phosphorylase: deoA (E4343_13330); purine/pyrimidine-nucleoside phosphorylase: ppnP.
* dTTP => dTMP. dTTP + H2O <=> dTMP + Diphosphate (R11323, EC 3.6.1.9, 3.6.1.-). Catalysed by nucleoside triphosphate diphosphatase: mazG (E4343_12600); nucleoside triphosphate pyrophosphatase: E4343_18740.
* Inosine <=> IMP. ATP + Inosine <=> ADP + IMP (R01131, EC 2.7.1.73). Catalysed by inosine kinase: E4343_10725.
* Inosine => Hypoxanthine. Inosine + H2O <=> Hypoxanthine + D-Ribose (R01770, EC 3.2.2.2). Catalysed by inosine/uridine nucleosidase: E4343_18785.
* Adenosine <=> Adenine. Adenosine + Orthophosphate <=> Adenine + alpha-D-Ribose 1-phosphate (R01561, EC 2.4.2.1). Catalysed by purine-nucleoside phosphorylase: xapA; purine-nucleoside phosphorylase: deoD; purine-nucleoside/S-methyl-5'-thioadenosine phosphorylase / adenosine deaminase: pgeF; purine/pyrimidine-nucleoside phosphorylase: ppnP.
* Xanthine => Xanthosine 5'-phosphate. Xanthosine 5'-phosphate + Diphosphate <=> Xanthine + 5-Phospho-alpha-D-ribose 1-diphosphate (R02142, EC 2.4.2.22, 2.4.2.8). Catalysed by hypoxanthine phosphoribosyltransferase: E4343_20385; xanthine phosphoribosyltransferase: E4343_11675.
* Xanthosine 5'-phosphate => Xanthosine. Xanthosine 5'-phosphate + H2O <=> Xanthosine + Orthophosphate (R02719, EC 3.1.3.5). Catalysed by 5'-nucleotidase: E4343_10145; 5'/3'-nucleotidase: surE; 5'-nucleotidase / UDP-sugar diphosphatase: E4343_10710.
* Xanthosine <=> Xanthine. Xanthosine + Orthophosphate <=> Xanthine + alpha-D-Ribose 1-phosphate (R02297, EC 2.4.2.1). Catalysed by purine-nucleoside phosphorylase: xapA; purine-nucleoside phosphorylase: deoD; purine/pyrimidine-nucleoside phosphorylase: ppnP.
* ATP => AMP. ATP + H2O <=> AMP + Diphosphate (R00087, EC 3.6.1.9). Catalysed by nucleoside triphosphate diphosphatase: mazG.
* ATP => dATP. ATP + Formate <=> dATP + CO2 + H2O (R11634, EC 1.1.98.6). Catalysed by ribonucleoside-triphosphate reductase (formate): nrdD (E4343_14010).
* GTP => GMP. GTP + H2O <=> GMP + Diphosphate (R00426, EC 3.6.1.9). Catalysed by nucleoside triphosphate diphosphatase: mazG.
* GTP => dGTP. GTP + Formate <=> dGTP + CO2 + H2O (R11633, EC 1.1.98.6). Catalysed by ribonucleoside-triphosphate reductase (formate): nrdD.
* UTP => UMP. UTP + H2O <=> UMP + Diphosphate (R00662, EC 3.6.1.9, 3.6.1.-). Catalysed by nucleoside triphosphate diphosphatase: mazG; nucleoside triphosphate pyrophosphatase: E4343_18740; UTP pyrophosphatase: E4343_19200.
* UTP => dUTP. UTP + Formate <=> dUTP + CO2 + H2O (R11635, EC 1.1.98.6). Catalysed by ribonucleoside-triphosphate reductase (formate): nrdD.
* CTP => CMP. CTP + H2O <=> CMP + Diphosphate (R00515, EC 3.6.1.65, 3.6.1.9, 3.6.1.-). Catalysed by nucleoside triphosphate diphosphatase: mazG; nucleoside triphosphate pyrophosphatase: E4343_18740; (d)CTP diphosphatase: E4343_02490.
* CTP => dCTP. CTP + Formate <=> dCTP + CO2 + H2O (R11636, EC 1.1.98.6). Catalysed by ribonucleoside-triphosphate reductase (formate): nrdD.
* Guanosine <=> GMP. ATP + Guanosine <=> ADP + GMP (R01228, EC 2.7.1.73). Catalysed by inosine kinase: E4343_10725.
* XTP => Xanthosine 5'-phosphate. XTP + H2O <=> Xanthosine 5'-phosphate + Diphosphate (R02720, EC 3.6.1.66). Catalysed by XTP/dITP diphosphohydrolase: E4343_20195.
* dIDP <=> dITP. ATP + dIDP <=> ADP + dITP (R03530, EC 2.7.4.6). Catalysed by nucleoside-diphosphate kinase: E4343_22675.
* dITP => 2'-Deoxyinosine 5'-phosphate. dITP + H2O <=> 2'-Deoxyinosine 5'-phosphate + Diphosphate (R03531, EC 3.6.1.66). Catalysed by XTP/dITP diphosphohydrolase: E4343_20195.
* 2'-Deoxyinosine 5'-phosphate => Deoxyinosine. 2'-Deoxyinosine 5'-phosphate + H2O <=> Deoxyinosine + Orthophosphate (R12958, EC 3.1.3.5, 3.1.3.89). Catalysed by 5'-nucleotidase: E4343_10145; 5'/3'-nucleotidase: surE; 5'-deoxynucleotidase: E4343_24210; 5'-nucleotidase / UDP-sugar diphosphatase: E4343_10710.
* Deoxyinosine <=> Hypoxanthine. Deoxyinosine + Orthophosphate <=> Hypoxanthine + 2-Deoxy-D-ribose 1-phosphate (R02748, EC 2.4.2.1). Catalysed by purine-nucleoside phosphorylase: xapA; purine-nucleoside phosphorylase: deoD.
* XTP => XDP. XTP + H2O <=> XDP + Orthophosphate (R12589, EC 3.6.1.73). Catalysed by inosine/xanthosine triphosphatase: yjjX (E4343_13250).
* ITP => IDP. ITP + H2O <=> IDP + Orthophosphate (R00719, EC 3.6.1.73). Catalysed by inosine/xanthosine triphosphatase: yjjX.
* IDP <=> ITP. ATP + IDP <=> ADP + ITP (R00722, EC 2.7.4.6). Catalysed by nucleoside-diphosphate kinase: E4343_22675.
* dAMP <=> dADP. ATP + dAMP <=> ADP + dADP (R01547, EC 2.7.4.3). Catalysed by adenylate kinase: E4343_10750.
* dAMP => Deoxyadenosine. dAMP + H2O <=> Deoxyadenosine + Orthophosphate (R02088, EC 3.1.3.5, 3.1.3.89). Catalysed by 5'-nucleotidase: E4343_10145; 5'/3'-nucleotidase: surE; 5'-deoxynucleotidase: E4343_24210; 5'-nucleotidase / UDP-sugar diphosphatase: E4343_10710.
* Deoxyadenosine => Deoxyinosine. Deoxyadenosine + H2O <=> Deoxyinosine + Ammonia (R02556, EC 3.5.4.4). Catalysed by adenosine deaminase: E4343_04900.
* Deoxyadenosine <=> Adenine. Deoxyadenosine + Orthophosphate <=> Adenine + 2-Deoxy-D-ribose 1-phosphate (R02557, EC 2.4.2.1). Catalysed by purine-nucleoside phosphorylase: xapA; purine-nucleoside phosphorylase: deoD.

The pathway described above: Nucleotide metabolism - Serratia quinivorans
KEGG pathway squ01232
Class: Pathway map

Modules complete in this genome
* Adenine ribonucleotide biosynthesis, IMP => ADP,ATP (M00049)
* Guanine ribonucleotide biosynthesis, IMP => GDP,GTP (M00050)
* Pyrimidine ribonucleotide biosynthesis, UMP => UDP/UTP,CDP/CTP (M00052)
* Deoxyribonucleotide biosynthesis, ADP/GDP/CDP/UDP => dATP/dGTP/dCTP/dUTP (M00053)
* Pyrimidine deoxyribonucleotide biosynthesis, UDP => dTTP (M00938)
* Guanine ribonucleotide degradation, GMP => Urate (M00959)
* Adenine ribonucleotide degradation, AMP => Urate (M00958)
